N-glycan degradation in Cutibacterium acnes HL067PA1
Subsystem of AGORA2 Cutibacterium acnes HL067PA1, a genome-scale metabolic model of Cutibacterium acnes HL067PA1, version 2.01. It holds 7 reactions and 10 genes.

1. Acylneuraminyl hydrolase (ANH)
   N-acetylneuraminate + GT1b <-> GQ1 + H2O  (cytosol)
   Genes: HMPREF9608_RS08190

2. Acylneuraminyl hydrolase (ANMNLH)
   N-acetylneuraminate + D-galactosyl-N-acylsphingosine + H+ <-> N-Acetylneuraminyl-Galactosylceramide + H2O  (cytosol)
   Genes: HMPREF9608_RS08190

3. beta-D-mannoside mannohydrolase (BDMMH)
   beta-D-Mannoside + H2O <-> D-Mannose + ROH  (cytosol)
   Genes: HMPREF9608_RS07995 or WP_002517802.1

4. D-Glucoside glucohydrolase (DGGH), EC 3.2.1.20, 3.2.1.22
   D-Glucoside + H2O <-> D-glucose + ROH  (cytosol)
   Genes: HMPREF9608_RS07995 or WP_002517802.1

5. beta-L-galactose-1-phosphate phosphohydrolase (BGALPPH)
   D-galactopyranose 1-phosphate + H2O <-> L-Galactose + phosphate  (cytosol)
   Genes: WP_032500099.1

6. D-Fuconate hydro-lyase (DFHL)
   D-Fuconate <-> 2-Dehydro-3-deoxy-D-fuconate + H2O  (cytosol)
   Genes: WP_002518528.1

7. D-Galactosyl-N-acetyl-D-galactosaminyl-(N-acetylneuraminyl)-D- galactosyl-D-glucosylceramide galactohydrolase (GAGDGGCGH)
   ganglioside GM1 + H2O <-> N-Acetyl-D-galactosaminyl-1,4-beta-N-acetylneuraminyl-2,3-alpha-D- galactosyl-1,4-beta-D-glucosylceramide + D-Galactose  (cytosol)
   Genes: HMPREF9608_RS01400 or WP_002525148.1 or HMPREF9608_RS00750 or HMPREF9608_RS01405 or WP_002525147.1